De Novo Triacylglycerol Biosynthesis TG(20:1(11Z)/22:0/24:0) (SMP0076433, PW077449)

Organism: Bos taurus
Category: Metabolic

Summary
A triglyceride (TG, triacylglycerol, TAG, or triacylglyceride) is an ester derived from glycerol and three fatty acids. Triglycerides are the main constituents of body fat in humans and other animals, as well as vegetable fat. They are also present in the blood to enable the bidirectional transference of adipose fat and blood glucose from the liver, and are a major component of human skin oils (Wikipedia). De novo biosynthesis of triglycerides is also known as the phosphatidic acid pathway, and it is mainly associated with the liver and adipose tissue. All membrane-localized enzymes are coloured dark green in the image. First, dihydroxyacetone phosphate (or glycerone phosphate) from glycolysis is used by the cytosolic enzyme glycerol-3-phosphate dehydrogenase [NAD(+)] to synthesize sn-glycerol 3-phosphate. Second, the mitochondrial outer membrane enzyme glycerol-3-phosphate acyltransferase esterifies an acyl-group to the sn-1 position of sn-glycerol 3-phosphate to form 1-acyl-sn-glycerol 3-phosphate (lysophosphatidic acid or LPA). The next three steps are localized to the endoplasmic reticulum membrane. The enzyme 1-acyl-sn-glycerol-3-phosphate acyltransferase converts LPA into phosphatidic acid (1,2-diacyl-sn-glycerol 3-phosphate) by esterifying an acyl-group to the sn-2 position of the glycerol backbone. Next, magnesium-dependent phosphatidate phosphatase catalyzes the conversion of phosphatidic acid into diacylglycerol. Last, the enzyme diacylglycerol O-acyltransferase synthesizes triacylglycerol from diacylglycerol and a fatty acyl-CoA.

Reactions and transport
1. NADH + Dihydroxyacetone phosphate + Hydrogen Ion => NAD + Glycerol 3-phosphate; catalysed by Glycerol-3-phosphate dehydrogenase [NAD(+)], cytoplasmic (GPD1)
2. Gondoyl-CoA + Glycerol 3-phosphate => Coenzyme A + LPA(20:1(11Z)/0:0); catalysed by Dihydroxyacetone phosphate acyltransferase (GNPAT)
3. Transport: LPA(20:1(11Z)/0:0) [Mitochondrial Outer Membrane] => LPA(20:1(11Z)/0:0) [Endoplasmic Reticulum Membrane]
4. LPA(20:1(11Z)/0:0) + Docosanoyl-CoA => Coenzyme A + PA(20:1(11Z)/22:0); catalysed by 1-acyl-sn-glycerol-3-phosphate acyltransferase alpha (AGPAT1)
5. Water + PA(20:1(11Z)/22:0) => DG(20:1(11Z)/22:0/0:0) + Phosphate; catalysed by Lipin 1 (LPIN1)
6. Tetracosanoyl-CoA + DG(20:1(11Z)/22:0/0:0) => Coenzyme A + TG(20:1(11Z)/22:0/24:0); catalysed by Diacylglycerol O-acyltransferase 1 (DGAT1)

Linked pathways
Glycolysis via Dihydroxyacetone phosphate

Proteins
Glycerol-3-phosphate dehydrogenase [NAD(+)], cytoplasmic (GPD1, Q5EA88); Dihydroxyacetone phosphate acyltransferase (GNPAT, A4IF87); Lipin 1 (LPIN1, E1BPE8); Diacylglycerol O-acyltransferase 1 (DGAT1, Q8MK44); 1-acyl-sn-glycerol-3-phosphate acyltransferase alpha (AGPAT1, Q95JH2)

Metabolites
Coenzyme A; DG(20:1(11Z)/22:0/0:0); Dihydroxyacetone phosphate; Docosanoyl-CoA; Glycerol 3-phosphate; Gondoyl-CoA; Hydrogen Ion; LPA(20:1(11Z)/0:0); NAD; NADH; PA(20:1(11Z)/22:0); Phosphate; TG(20:1(11Z)/22:0/24:0); Tetracosanoyl-CoA; Water